Sulfur metabolism in an organism or community that the file does not name
Subsystem of A. niger genome-scale model (opencobra/cobratoolbox), a genome-scale metabolic model of an organism or community that the file does not name. It holds 8 reactions.

1. Sulfite reductase (1003), EC 1.8.1.2
   Sulfite + 3 NADPH ⇌ 3 H2O + H2S + 3 NADP(+)  (cytoplasm)

2. ATP sulfurylase (1004), EC 2.7.7.4
   ATP + Sulfate → Adenylylsulfate + Pyrophosphate  (cytoplasm)

3. Adenylylsulfate kinase (1005), EC 2.7.1.25
   Adenylylsulfate + ATP → ADP + 3'-Phosphoadenylylsulfate  (cytoplasm)

4. PAPS reductase (1006), EC 1.8.4.8
   3'-Phosphoadenylylsulfate + Reduced thioredoxin → Sulfite + Oxidized thioredoxin + Adenosine 3',5'-bisphosphate  (cytoplasm)

5. Sulfur dioxygenase (1010), EC 1.13.11.18
   Sulfite ⇌ H2O + Oxygen + Sulfur  (cytoplasm)

6. choline sulfotransferase (1008), EC 2.8.2.6
   Choline + 3'-Phosphoadenylylsulfate ⇌ Choline sulphate + Adenosine 3',5'-bisphosphate  (cytoplasm)

7. Choline sulphatase (1007), EC 3.1.6.6
   Choline sulphate + H2O ⇌ Choline + Sulfate  (cytoplasm)

8. 3' - 5' bisphosphate nucleotidase (1009), EC 3.1.3.7
   H2O + Adenosine 3',5'-bisphosphate → AMP + Orthophosphate  (cytoplasm)